One subsystem of KBase model GCF_000022905.1, a genome-scale metabolic model of Corynebacterium aurimucosum ATCC 700975: 7 reactions and 4 genes.
The model file names no subsystems; reactions are grouped by the subsystem or pathway that their identifiers have in BiGG, VMH, KEGG or MetaCyc, so a group may be only a fragment of its pathway.

reaction | equation | compartment | EC | gene rule | PMID
Undecaprenyl-diphosphate phosphohydrolase | H2O + Bactoprenyl diphosphate → Phosphate + 2 H+ + Undecaprenylphosphate | cytosol | 3.6.1.27 | CAURI_RS06525 | -
UDPMurAc(oyl-L-Ala-D-gamma-Glu-L-Lys-D-Ala-D-Ala):undecaprenyl-phosphate phospho-N-acetylmuramoyl-pentapeptide-transferase | Undecaprenylphosphate + UDPMurAc(oyl-L-Ala-D-gamma-Glu-L-Lys-D-Ala-D-Ala) ⇌ UMP + MurAc(oyl-L-Ala-D-gamma-Glu-L-Lys-D-Ala-D-Ala)-diphospho- undecaprenol | cytosol | 2.7.8.13 | mraY | -
UDP-N-acetylmuramoyl-L-alanyl-gamma-D-glutamyl-meso-2,6-diaminopimeloyl-D-alanyl-D-alanine:undecaprenyl-phosphate phospho-N-acetylmuramoyl-pentapeptide-transferase | Undecaprenylphosphate + UDP-N-acetylmuramoyl-L-alanyl-D-glutamyl-6-carboxy-L-lysyl-D-alanyl- D-alanine ⇌ UMP + Undecaprenyl-diphospho-N-acetylmuramoyl-L-alanyl-D-glutamyl-meso-2-6-diaminopimeloyl-D-alanyl-D-alanine | cytosol | 2.7.8.13 | mraY | -
UDP-N-acetyl-D-glucosamine:undecaprenyl-diphospho-N-acetylmuramoyl-L-alanyl-gamma-D-glutamyl-meso-2,6-diaminopimeloyl-D-alanyl-D-alanine 4-beta-N-acetylglucosaminlytransferase | UDP-N-acetylglucosamine + Undecaprenyl-diphospho-N-acetylmuramoyl-L-alanyl-D-glutamyl-meso-2-6-diaminopimeloyl-D-alanyl-D-alanine ⇌ UDP + Undecaprenyl-diphospho-N-acetylmuramoyl--N-acetylglucosamine-L-ala-D-glu-meso-2-6-diaminopimeloyl-D-ala-D-ala | cytosol | 2.4.1.227 | murG | -
Undecaprenyl-diphospho-N-acetylmuramoyl-(N-acetylglucosamine)- | ATP + NH3 + Undecaprenyl-diphospho-N-acetylmuramoyl--N-acetylglucosamine-L-ala-D-glu-meso-2-6-diaminopimeloyl-D-ala-D-ala → ADP + Phosphate + H+ + Undecaprenyl-diphospho-N-acetylmuramoyl-(N-acetylglucosamine)-L-alanyl-D-glutaminyl-meso-2,6-diaminopimeloyl-D-alanyl-D-alanine | cytosol | 6.3.1.2 | glnA and glnA | -
UDP-N-acetyl-D-glucosamine:N-acetyl-alpha-D-muramyl(oyl-L-Ala-gamma-D-Glu-L-Lys-D-Ala-D-Ala)-diphosphoundecaprenol 4-beta-N-acetylglucosaminlytransferase | UDP-N-acetylglucosamine + MurAc(oyl-L-Ala-D-gamma-Glu-L-Lys-D-Ala-D-Ala)-diphospho- undecaprenol ⇌ UDP + Undecaprenyl-diphospho-N-acetylmuramoyl-(N-acetylglucosamine)-L-alanyl-gamma-D-glutamyl-L-lysyl-D-alanyl-D-alanine | cytosol | 2.4.1.227 | murG | -
Undecaprenyl-diphospho-N-acetylmuramoyl-(N-acetylglucosamine)-L-alanyl-gamma-D-glutamyl-L-lysyl-D-alanyl-D-alanine:ammonia ligase (ADP-forming) | ATP + NH3 + Undecaprenyl-diphospho-N-acetylmuramoyl-(N-acetylglucosamine)-L-alanyl-gamma-D-glutamyl-L-lysyl-D-alanyl-D-alanine → ADP + Phosphate + H+ + Undecaprenyl-diphospho-N-acetylmuramoyl-(N-acetylglucosamine)-L-alanyl-D-isoglutaminyl-L-lysyl-D-alanyl-D-alanine | cytosol | 6.3.5.- | glnA and glnA | -

Genes: murG, mraY, glnA, CAURI_RS06525

Subsystem: Peptidoglycan biosynthesis